Pathway: Galactose metabolism - Myroides sp. ZB35
KEGG pathway myz00052
Organism: Myroides sp. ZB35 (Prokaryotes > Bacteria > Bacteroidota > Myroides)
Derived from the reference map by orthology, which does not show that the pathway is active here.
Only part of this genome's gene assignments is listed here.
Class: Metabolism > Carbohydrate metabolism

Reactions
* UDP-alpha-D-galactose <=> UDP-glucose. UDP-glucose <=> UDP-alpha-D-galactose (R00291, EC 5.1.3.2). Catalysed by UDP-glucose 4-epimerase: BK054_12110, BK054_15525.
* D-Tagatose 6-phosphate <=> D-Tagatose 1,6-bisphosphate. D-Tagatose 6-phosphate + ATP <=> D-Tagatose 1,6-bisphosphate + ADP (R03236, EC 2.7.1.11). Catalysed by 6-phosphofructokinase 1: BK054_12195.
* D-Tagatose 6-phosphate <=> D-Tagatose 1,6-bisphosphate. CTP + D-Tagatose 6-phosphate <=> CDP + D-Tagatose 1,6-bisphosphate (R03237, EC 2.7.1.11). Catalysed by 6-phosphofructokinase 1: BK054_12195.
* D-Tagatose 6-phosphate <=> D-Tagatose 1,6-bisphosphate. UTP + D-Tagatose 6-phosphate <=> UDP + D-Tagatose 1,6-bisphosphate (R03238, EC 2.7.1.11). Catalysed by 6-phosphofructokinase 1: BK054_12195.
* D-Tagatose 6-phosphate <=> D-Tagatose 1,6-bisphosphate. ITP + D-Tagatose 6-phosphate <=> IDP + D-Tagatose 1,6-bisphosphate (R03239, EC 2.7.1.11). Catalysed by 6-phosphofructokinase 1: BK054_12195.
* D-Glucose 1-phosphate <=> alpha-D-Glucose 6-phosphate (R00959, EC 5.4.2.2). Catalysed by phosphoglucomutase: BK054_00795.
